# Metabolic pathways - Dactylosporangium fulvum (part 7 of 9)
KEGG pathway dfu01100
Organism: Dactylosporangium fulvum (Prokaryotes > Bacteria > Actinomycetota > Dactylosporangium)
The steps and any description are KEGG's general ones. This genome's genes are matched to them by orthology.

Further reactions
- Succinate semialdehyde <=> 2,4-Dihydroxyhept-2-enedioate. Succinate semialdehyde + Pyruvate <=> 2,4-Dihydroxyhept-2-enedioate (R01647, EC 4.1.2.52). Catalysed by 4-hydroxy-2-oxoheptanedioate aldolase: Dfulv_33645.
- 2-Hydroxy-2,4-pentadienoate <=> 2-Hydroxy-6-oxonona-2,4-diene-1,9-dioate. 2-Hydroxy-2,4-pentadienoate + Succinate <=> 2-Hydroxy-6-oxonona-2,4-diene-1,9-dioate + H2O (R02603, EC 3.7.1.14). Catalysed by 2-hydroxy-6-oxonona-2,4-dienedioate hydrolase: Dfulv_20785.
- 2-Methylpropanoyl-CoA <=> 2-Methylprop-2-enoyl-CoA. 2-Methylpropanoyl-CoA + Acceptor <=> 2-Methylprop-2-enoyl-CoA + Reduced acceptor (R02661, EC 1.3.8.5, 1.3.8.7). Catalysed by acyl-CoA dehydrogenase: Dfulv_03505, Dfulv_08990, Dfulv_15910; short-chain 2-methylacyl-CoA dehydrogenase: Dfulv_00260.
- 2-Methylprop-2-enoyl-CoA <=> (S)-3-Hydroxyisobutyryl-CoA. 2-Methylprop-2-enoyl-CoA + H2O <=> (S)-3-Hydroxyisobutyryl-CoA (R04224, EC 4.2.1.17). Catalysed by enoyl-CoA hydratase: Dfulv_07150; 3-hydroxyacyl-CoA dehydrogenase / enoyl-CoA hydratase / 3-hydroxybutyryl-CoA epimerase: Dfulv_25065.
- (S)-3-Hydroxyisobutyrate <=> (S)-Methylmalonate semialdehyde. (S)-3-Hydroxyisobutyrate + NAD+ <=> (S)-Methylmalonate semialdehyde + NADH + H+ (R05066, EC 1.1.1.31). Catalysed by 3-hydroxyisobutyrate dehydrogenase: Dfulv_29765.
- (S)-Methylmalonate semialdehyde <=> Propanoyl-CoA. (S)-Methylmalonate semialdehyde + CoA + NAD+ <=> Propanoyl-CoA + CO2 + NADH + H+ (R00935, EC 1.2.1.27). Catalysed by malonate-semialdehyde dehydrogenase (acetylating) / methylmalonate-semialdehyde dehydrogenase: Dfulv_11800, Dfulv_14785.
- (S)-Methylmalonate semialdehyde <=> Methylmalonate. (S)-Methylmalonate semialdehyde + NAD+ + H2O <=> Methylmalonate + NADH + H+ (R03869, EC 1.2.1.3). Catalysed by aldehyde dehydrogenase (NAD+): Dfulv_05140, Dfulv_23300, Dfulv_37525.
- (S)-Methylmalonate semialdehyde <=> L-3-Aminoisobutanoate. L-3-Aminoisobutanoate + 2-Oxoglutarate <=> (S)-Methylmalonate semialdehyde + L-Glutamate (R04188, EC 2.6.1.22). Catalysed by 4-aminobutyrate aminotransferase / (S)-3-amino-2-methylpropionate transaminase / 5-aminovalerate transaminase: gabT.
- 2-Methylpropanoyl-CoA <=> [Dihydrolipoyllysine-residue (2-methylpropanoyl)transferase] S-(2-methylpropanoyl)dihydrolipoyllysine. 2-Methylpropanoyl-CoA + Enzyme N6-(dihydrolipoyl)lysine <=> CoA + [Dihydrolipoyllysine-residue (2-methylpropanoyl)transferase] S-(2-methylpropanoyl)dihydrolipoyllysine (R02662, EC 2.3.1.168). Catalysed by 2-oxoisovalerate dehydrogenase E2 component (dihydrolipoyl transacylase): Dfulv_00565, Dfulv_21010.
- D-Phenylalanine <=> Phenylpyruvate. D-Phenylalanine + H2O + Quinone <=> Phenylpyruvate + Ammonia + Hydroquinone (R01374, EC 1.4.5.1). Catalysed by D-amino-acid dehydrogenase: Dfulv_31510.
- Phenylpyruvate <=> 2-Hydroxyphenylacetate. Phenylpyruvate + Oxygen <=> 2-Hydroxyphenylacetate + CO2 (R01372, EC 1.13.11.27). Catalysed by 4-hydroxyphenylpyruvate dioxygenase: hppD.
- 2-Phenylacetamide <=> Phenylacetic acid. 2-Phenylacetamide + H2O <=> Phenylacetic acid + Ammonia (R02540, EC 3.5.1.4). Catalysed by amidase: Dfulv_11200, Dfulv_22165, Dfulv_27895, Dfulv_43545.
- 2,5-Dihydroxybenzoate <=> Maleylpyruvate. 2,5-Dihydroxybenzoate + Oxygen <=> Maleylpyruvate (R02656, EC 1.13.11.4). Catalysed by gentisate 1,2-dioxygenase: Dfulv_34420.
- Maleylpyruvate <=> 3-Fumarylpyruvate (R03868, EC 5.2.1.4). Catalysed by maleylpyruvate isomerase: Dfulv_09485.
- L-Phenylalanine <=> 2-Phenylacetamide. L-Phenylalanine + Oxygen <=> 2-Phenylacetamide + CO2 (R00698, EC 1.11.1.21). Catalysed by catalase-peroxidase: katG (Dfulv_23725), katG (Dfulv_32310).
- Novobiocic acid <=> Demethyldecarbamoylnovobiocin. Novobiocic acid + dTDP-5-dimethyl-L-lyxose <=> Demethyldecarbamoylnovobiocin + dTDP (R06770, EC 2.4.1.302). Catalysed by L-demethylnoviosyl transferase: Dfulv_30410.
- 3-(4-Hydroxyphenyl)pyruvate <=> (S)-4-Hydroxymandelate. 3-(4-Hydroxyphenyl)pyruvate + Oxygen <=> (S)-4-Hydroxymandelate + CO2 (R06632, EC 1.13.11.46). Catalysed by 4-hydroxymandelate synthase: hppD (Dfulv_12455).
- (S)-4-Hydroxymandelate <=> 4-Hydroxyphenylglyoxylate. (S)-4-Hydroxymandelate + Oxygen <=> 4-Hydroxyphenylglyoxylate + Hydrogen peroxide (R06633, EC 1.1.3.46). Catalysed by 4-hydroxymandelate oxidase: Dfulv_12390.
- 4-Hydroxyphenylglyoxylate <=> L-4-Hydroxyphenylglycine. 4-Hydroxyphenylglyoxylate + L-Tyrosine <=> L-4-Hydroxyphenylglycine + 3-(4-Hydroxyphenyl)pyruvate (R06626, EC 2.6.1.103). Catalysed by (S)-3,5-dihydroxyphenylglycine transaminase: Dfulv_12395.
- Mandelonitrile <=> Prunasin. Prunasin + H2O <=> Mandelonitrile + D-Glucose (R02558, EC 3.2.1.21). Catalysed by beta-glucosidase: Dfulv_08960, Dfulv_13420, Dfulv_16345, Dfulv_25405, Dfulv_26380, Dfulv_38585, Dfulv_39980.
- Prunasin <=> Amygdalin. Prunasin + D-Glucose <=> Amygdalin + H2O (R02985, EC 3.2.1.21). Catalysed by beta-glucosidase: Dfulv_08960, Dfulv_13420, Dfulv_16345, Dfulv_25405, Dfulv_26380, Dfulv_38585, Dfulv_39980.
- Quercetin <=> Isoquercitrin. Isoquercitrin + H2O <=> Quercetin + beta-D-Glucose (R13065, EC 3.2.1.21). Catalysed by beta-glucosidase: Dfulv_08960, Dfulv_13420, Dfulv_16345, Dfulv_25405, Dfulv_26380, Dfulv_38585, Dfulv_39980.
- 4-Coumaryl alcohol <=> p-Hydroxyphenyl lignin (R04007, EC 1.11.1.21). Catalysed by catalase-peroxidase: katG.
- Coniferyl alcohol <=> Guaiacyl lignin (R02596, EC 1.11.1.21). Catalysed by catalase-peroxidase: katG.
- Sinapyl alcohol <=> Syringyl lignin (R03919, EC 1.11.1.21). Catalysed by catalase-peroxidase: katG.
- Itaconate <=> Itaconyl-CoA. ATP + Itaconate + CoA <=> ADP + Orthophosphate + Itaconyl-CoA (R02404, EC 6.2.1.5). Catalysed by succinyl-CoA synthetase alpha subunit: sucD; succinyl-CoA synthetase beta subunit: sucC.
- 2-Aminomuconate <=> gamma-Oxalocrotonate. 2-Aminomuconate + H2O <=> gamma-Oxalocrotonate + Ammonia (R03887, EC 3.5.99.5). Catalysed by 2-aminomuconate deaminase: Dfulv_27710.
- D-Fructose 6-phosphate <=> D-Fructose 1,6-bisphosphate. Diphosphate + D-Fructose 6-phosphate <=> Orthophosphate + D-Fructose 1,6-bisphosphate (R00764, EC 2.7.1.90). Catalysed by ATP-dependent phosphofructokinase / diphosphate-dependent phosphofructokinase: Dfulv_39350.
- D-Ribulose 5-phosphate <=> D-Ribulose. ATP + D-Ribulose <=> ADP + D-Ribulose 5-phosphate (R01526, EC 2.7.1.47). Catalysed by D-ribulokinase: Dfulv_31340.
- GTP <=> Guanosine 3'-diphosphate 5'-triphosphate. ATP + GTP <=> AMP + Guanosine 3'-diphosphate 5'-triphosphate (R00429, EC 2.7.6.5). Catalysed by GTP diphosphokinase / guanosine-3',5'-bis(diphosphate) 3'-diphosphatase: Dfulv_37070.
- Guanosine 3'-diphosphate 5'-triphosphate <=> Guanosine 3',5'-bis(diphosphate). Guanosine 3'-diphosphate 5'-triphosphate + H2O <=> Guanosine 3',5'-bis(diphosphate) + Orthophosphate (R03409, EC 3.6.1.11, 3.6.1.40). Catalysed by exopolyphosphatase / guanosine-5'-triphosphate,3'-diphosphate pyrophosphatase: Dfulv_04150, Dfulv_24310, Dfulv_43735.
- Guanosine 3',5'-bis(diphosphate) <=> GDP. Guanosine 3',5'-bis(diphosphate) + H2O <=> GDP + Diphosphate (R00336, EC 3.1.7.2). Catalysed by GTP diphosphokinase / guanosine-3',5'-bis(diphosphate) 3'-diphosphatase: Dfulv_37070.
- GDP <=> GTP. GTP + Pyruvate <=> GDP + Phosphoenolpyruvate (R00430, EC 2.7.1.40). Catalysed by pyruvate kinase: pyk.
- Guanine <=> GMP. GMP + Diphosphate <=> Guanine + 5-Phospho-alpha-D-ribose 1-diphosphate (R01229, EC 2.4.2.8). Catalysed by hypoxanthine phosphoribosyltransferase: hpt (Dfulv_03595).
- Xanthine <=> Xanthosine 5'-phosphate. Xanthosine 5'-phosphate + Diphosphate <=> Xanthine + 5-Phospho-alpha-D-ribose 1-diphosphate (R02142, EC 2.4.2.8). Catalysed by hypoxanthine phosphoribosyltransferase: hpt.
- Xanthosine 5'-phosphate <=> Xanthosine. Xanthosine 5'-phosphate + H2O <=> Xanthosine + Orthophosphate (R02719, EC 3.1.3.5). Catalysed by 5'-nucleotidase: Dfulv_06095; 5'-nucleotidase: Dfulv_09955; 5'/3'-nucleotidase: Dfulv_08385, Dfulv_30585.
- Xanthosine <=> Xanthine. Xanthosine + Orthophosphate <=> Xanthine + alpha-D-Ribose 1-phosphate (R02297, EC 2.4.2.1). Catalysed by purine-nucleoside phosphorylase: deoD.
- dGTP <=> dGMP. dGTP + H2O <=> dGMP + Diphosphate (R01855, EC 3.6.1.-). Catalysed by XTP/dITP diphosphohydrolase: rdgB (Dfulv_42610).
- dGTP <=> Deoxyguanosine. dGTP + H2O <=> Deoxyguanosine + Triphosphate (R01856, EC 3.1.5.1). Catalysed by dGTPase: dgt (Dfulv_08855), Dfulv_40805.
- Deoxyguanosine <=> dGMP. dGMP + H2O <=> Deoxyguanosine + Orthophosphate (R01968, EC 3.1.3.5). Catalysed by 5'-nucleotidase: Dfulv_06095; 5'-nucleotidase: Dfulv_09955; 5'/3'-nucleotidase: Dfulv_08385, Dfulv_30585.
- Deoxyguanosine <=> Guanine. Deoxyguanosine + Orthophosphate <=> Guanine + 2-Deoxy-D-ribose 1-phosphate (R01969, EC 2.4.2.1). Catalysed by purine-nucleoside phosphorylase: deoD.
- Folinic acid <=> 5,10-Methenyltetrahydrofolate. ATP + Folinic acid + H+ <=> ADP + Orthophosphate + 5,10-Methenyltetrahydrofolate (R02301, EC 6.3.3.2). Catalysed by 5-formyltetrahydrofolate cyclo-ligase: Dfulv_04675, Dfulv_12995.
- Tetrahydrofolate <=> 10-Formyltetrahydrofolate. L-Methionyl-tRNA + 10-Formyltetrahydrofolate <=> Tetrahydrofolate + N-Formylmethionyl-tRNA (R03940, EC 2.1.2.9). Catalysed by methionyl-tRNA formyltransferase: fmt (Dfulv_36870).
- Tetrahydrofolate <=> 5,10-Methenyltetrahydrofolate. 5'-Phosphoribosylglycinamide + 5,10-Methenyltetrahydrofolate + H2O <=> 5'-Phosphoribosyl-N-formylglycinamide + Tetrahydrofolate (R04326, EC 2.1.2.2). Catalysed by phosphoribosylglycinamide formyltransferase 1: purN.
- L-Methionine <=> Methanethiol. O-Acetyl-L-homoserine + Methanethiol <=> L-Methionine + Acetate (R00651, EC 2.5.1.49). Catalysed by O-acetylhomoserine (thiol)-lyase: Dfulv_13625.
- Methanethiol <=> Hydrogen sulfide. Methanethiol + Oxygen + H2O <=> Hydrogen sulfide + Formaldehyde + Hydrogen peroxide (R01851, EC 1.8.3.4). Catalysed by methanethiol oxidase: Dfulv_45985.
- Thiosulfate <=> Sulfite. Thiosulfate + Cyanide ion <=> Sulfite + Thiocyanate (R01931, EC 2.8.1.1). Catalysed by thiosulfate/3-mercaptopyruvate sulfurtransferase: Dfulv_00195, Dfulv_03910, Dfulv_08530, Dfulv_21570, Dfulv_21915, Dfulv_27570.
- Adenylyl sulfate <=> P1,P4-Bis(5'-adenosyl)tetraphosphate. Adenylyl sulfate + ATP <=> Sulfate + P1,P4-Bis(5'-adenosyl)tetraphosphate (R01618, EC 2.7.7.53). Catalysed by ATP adenylyltransferase: Dfulv_37240.
- AMP <=> Adenosine. ATP + Adenosine <=> ADP + AMP (R00185, EC 2.7.1.20). Catalysed by adenosine kinase: Dfulv_39610.
- Adenosine <=> Adenine. Adenosine + Orthophosphate <=> Adenine + alpha-D-Ribose 1-phosphate (R01561, EC 2.4.2.1). Catalysed by purine-nucleoside phosphorylase: deoD.
- AMP <=> Adenine. AMP + Diphosphate <=> Adenine + 5-Phospho-alpha-D-ribose 1-diphosphate (R00190, EC 2.4.2.7). Catalysed by adenine phosphoribosyltransferase: Dfulv_18995, Dfulv_37075.
- P1,P4-Bis(5'-adenosyl)tetraphosphate <=> ADP. ADP + ATP <=> Orthophosphate + P1,P4-Bis(5'-adenosyl)tetraphosphate (R00126, EC 2.7.7.53). Catalysed by ATP adenylyltransferase: Dfulv_37240.
- 3',5'-Cyclic AMP <=> AMP. 3',5'-Cyclic AMP + H2O <=> AMP (R00191, EC 3.1.4.53). Catalysed by 3',5'-cyclic-AMP phosphodiesterase: Dfulv_12100, Dfulv_21300, Dfulv_35915.
- dATP <=> dADP. dATP + Pyruvate <=> dADP + Phosphoenolpyruvate (R01138, EC 2.7.1.40). Catalysed by pyruvate kinase: pyk.
- dADP <=> dAMP. ATP + dAMP <=> ADP + dADP (R01547, EC 2.7.4.3). Catalysed by adenylate kinase: Dfulv_24715, Dfulv_44285.
- dAMP <=> Deoxyadenosine. dAMP + H2O <=> Deoxyadenosine + Orthophosphate (R02088, EC 3.1.3.5). Catalysed by 5'-nucleotidase: Dfulv_06095; 5'-nucleotidase: Dfulv_09955; 5'/3'-nucleotidase: Dfulv_08385, Dfulv_30585.
- Deoxyadenosine <=> Deoxyinosine. Deoxyadenosine + H2O <=> Deoxyinosine + Ammonia (R02556, EC 3.5.4.4). Catalysed by adenosine deaminase: Dfulv_05100.
- Deoxyadenosine <=> Adenine. Deoxyadenosine + Orthophosphate <=> Adenine + 2-Deoxy-D-ribose 1-phosphate (R02557, EC 2.4.2.1). Catalysed by purine-nucleoside phosphorylase: deoD.
- Sulfite <=> Sulfate. Sulfite + Oxygen + H2O <=> Sulfate + Hydrogen peroxide (R00533, EC 1.8.3.1). Catalysed by sulfite oxidase: Dfulv_25645.
- Methanesulfonic acid <=> Sulfite. Methanesulfonic acid + Reduced FMN + Oxygen <=> FMN + Sulfite + H2O + Formaldehyde (R10206, EC 1.14.14.34, 1.14.14.5). Catalysed by FMN reductase: Dfulv_09085, Dfulv_30165, Dfulv_35235; alkanesulfonate monooxygenase: Dfulv_06175, Dfulv_12670, Dfulv_22345, Dfulv_25905, Dfulv_27565, Dfulv_32035, Dfulv_32555, Dfulv_33330.
- Cob(I)yrinate a,c diamide <=> Adenosyl cobyrinate a,c diamide. Cob(I)yrinate a,c diamide + ATP <=> Adenosyl cobyrinate a,c diamide + Triphosphate (R05220, EC 2.5.1.17). Catalysed by cob(I)alamin adenosyltransferase: Dfulv_06820; cob(I)alamin adenosyltransferase: cobO.
- 1-(5'-Phosphoribosyl)-5-amino-4-imidazolecarboxamide <=> 5-Amino-4-imidazolecarboxyamide. 1-(5'-Phosphoribosyl)-5-amino-4-imidazolecarboxamide + Diphosphate <=> 5-Amino-4-imidazolecarboxyamide + 5-Phospho-alpha-D-ribose 1-diphosphate (R04378, EC 2.4.2.7). Catalysed by adenine phosphoribosyltransferase: Dfulv_18995, Dfulv_37075.
- Hypoxanthine <=> Deoxyinosine. Deoxyinosine + Orthophosphate <=> Hypoxanthine + 2-Deoxy-D-ribose 1-phosphate (R02748, EC 2.4.2.1). Catalysed by purine-nucleoside phosphorylase: deoD.
- IMP <=> Hypoxanthine. IMP + Diphosphate <=> Hypoxanthine + 5-Phospho-alpha-D-ribose 1-diphosphate (R01132, EC 2.4.2.8). Catalysed by hypoxanthine phosphoribosyltransferase: hpt.
- IMP <=> GMP. IMP + Ammonia + NADP+ <=> GMP + NADPH + H+ (R01134, EC 1.7.1.7). Catalysed by GMP reductase: Dfulv_47810.
- Dimethylallyl diphosphate <=> tRNA containing 6-isopentenyladenosine. Dimethylallyl diphosphate + tRNA adenine <=> Diphosphate + tRNA containing 6-isopentenyladenosine (R01122, EC 2.5.1.75). Catalysed by tRNA dimethylallyltransferase: miaA (Dfulv_08405).
- 3-Methyl-2-oxobutanoic acid <=> L-Valine. L-Valine + Pyruvate <=> 3-Methyl-2-oxobutanoic acid + L-Alanine (R01215, EC 2.6.1.66). Catalysed by alanine-synthesizing transaminase: Dfulv_17635.
- 3-Methyl-2-oxobutanoic acid <=> L-Valine. L-Valine + H2O + NAD+ <=> 3-Methyl-2-oxobutanoic acid + Ammonia + NADH + H+ (R01434, EC 1.4.1.23, 1.4.1.9). Catalysed by leucine dehydrogenase: Dfulv_20940; valine dehydrogenase (NAD+): Dfulv_46625.
- 3-Methyl-2-oxobutanoic acid <=> [Dihydrolipoyllysine-residue (2-methylpropanoyl)transferase] S-(2-methylpropanoyl)dihydrolipoyllysine. 3-Methyl-2-oxobutanoic acid + Enzyme N6-(lipoyl)lysine <=> [Dihydrolipoyllysine-residue (2-methylpropanoyl)transferase] S-(2-methylpropanoyl)dihydrolipoyllysine + CO2 (R01701, EC 1.2.4.4). Catalysed by 2-oxoisovalerate dehydrogenase E1 component subunit alpha: pdhA, Dfulv_21000; 2-oxoisovalerate dehydrogenase E1 component subunit beta: Dfulv_00570, Dfulv_21005; 2-oxoisovalerate dehydrogenase E1 component: Dfulv_22710, Dfulv_39880.
- 2-Oxobutanoate <=> Propanoyl-CoA. 2-Oxobutanoate + CoA <=> Propanoyl-CoA + Formate (R06987, EC 2.3.1.54). Catalysed by formate C-acetyltransferase: pflB.
- 2-Oxobutanoate <=> 2-(alpha-Hydroxypropyl)thiamine diphosphate. 2-Oxobutanoate + Thiamin diphosphate <=> 2-(alpha-Hydroxypropyl)thiamine diphosphate + CO2 (R10996, EC 1.2.4.4). Catalysed by 2-oxoisovalerate dehydrogenase E1 component subunit alpha: pdhA, Dfulv_21000; 2-oxoisovalerate dehydrogenase E1 component subunit beta: Dfulv_00570, Dfulv_21005; 2-oxoisovalerate dehydrogenase E1 component: Dfulv_22710, Dfulv_39880.
- 2-(alpha-Hydroxypropyl)thiamine diphosphate <=> Enzyme N6-(S-propyldihydrolipoyl)lysine. 2-(alpha-Hydroxypropyl)thiamine diphosphate + Enzyme N6-(lipoyl)lysine <=> Enzyme N6-(S-propyldihydrolipoyl)lysine + Thiamin diphosphate (R10997, EC 1.2.4.4). Catalysed by 2-oxoisovalerate dehydrogenase E1 component subunit alpha: pdhA, Dfulv_21000; 2-oxoisovalerate dehydrogenase E1 component subunit beta: Dfulv_00570, Dfulv_21005; 2-oxoisovalerate dehydrogenase E1 component: Dfulv_22710, Dfulv_39880.
- (S)-3-Methyl-2-oxopentanoic acid <=> L-Isoleucine. L-Isoleucine + NAD+ + H2O <=> (S)-3-Methyl-2-oxopentanoic acid + Ammonia + NADH + H+ (R02196, EC 1.4.1.9). Catalysed by leucine dehydrogenase: Dfulv_20940.
- (S)-3-Methyl-2-oxopentanoic acid <=> [Dihydrolipoyllysine-residue (2-methylpropanoyl)transferase] S-(2-methylbutanoyl)dihydrolipoyllysine. (S)-3-Methyl-2-oxopentanoic acid + Enzyme N6-(lipoyl)lysine <=> [Dihydrolipoyllysine-residue (2-methylpropanoyl)transferase] S-(2-methylbutanoyl)dihydrolipoyllysine + CO2 (R04225, EC 1.2.4.4). Catalysed by 2-oxoisovalerate dehydrogenase E1 component subunit alpha: pdhA, Dfulv_21000; 2-oxoisovalerate dehydrogenase E1 component subunit beta: Dfulv_00570, Dfulv_21005; 2-oxoisovalerate dehydrogenase E1 component: Dfulv_22710, Dfulv_39880.
- (S)-2-Methylbutanoyl-CoA <=> [Dihydrolipoyllysine-residue (2-methylpropanoyl)transferase] S-(2-methylbutanoyl)dihydrolipoyllysine. (S)-2-Methylbutanoyl-CoA + Enzyme N6-(dihydrolipoyl)lysine <=> CoA + [Dihydrolipoyllysine-residue (2-methylpropanoyl)transferase] S-(2-methylbutanoyl)dihydrolipoyllysine (R03174, EC 2.3.1.168). Catalysed by 2-oxoisovalerate dehydrogenase E2 component (dihydrolipoyl transacylase): Dfulv_00565, Dfulv_21010.
- alpha-D-Glucose <=> D-Fructose (R00878, EC 5.3.1.5). Catalysed by xylose isomerase: xylA (Dfulv_09105), xylA (Dfulv_40725).
- D-Fructose 1-phosphate <=> Glycerone phosphate. D-Fructose 1-phosphate <=> Glycerone phosphate + D-Glyceraldehyde (R02568, EC 4.1.2.13). Catalysed by fructose-bisphosphate aldolase, class I: Dfulv_41850; fructose-bisphosphate aldolase, class II: Dfulv_22600, Dfulv_45415, fbaA.
- D-Fructose 1-phosphate <=> D-Fructose 1,6-bisphosphate. ATP + D-Fructose 1-phosphate <=> ADP + D-Fructose 1,6-bisphosphate (R13203, EC 2.7.1.56). Catalysed by 1-phosphofructokinase: Dfulv_12565, pfkB (Dfulv_24650).
- alpha-D-Glucose <=> beta-D-Glucose (R01602, EC 5.1.3.3). Catalysed by aldose 1-epimerase: Dfulv_45620.
- beta-D-Glucose <=> beta-D-Glucose 6-phosphate. ATP + beta-D-Glucose <=> ADP + beta-D-Glucose 6-phosphate (R01600, EC 2.7.1.2). Catalysed by glucokinase: Dfulv_03230, Dfulv_09195, Dfulv_33950, Dfulv_39410.
- beta-D-Glucose <=> beta-D-Glucose 6-phosphate. Polyphosphate + beta-D-Glucose <=> Polyphosphate + beta-D-Glucose 6-phosphate (R02187, EC 2.7.1.63). Catalysed by polyphosphate glucokinase: Dfulv_25445, Dfulv_30420.
- CMP <=> Cytidine. CMP + H2O <=> Cytidine + Orthophosphate (R00511, EC 3.1.3.5). Catalysed by 5'-nucleotidase: Dfulv_06095; 5'-nucleotidase: Dfulv_09955; 5'/3'-nucleotidase: Dfulv_08385, Dfulv_30585.
- Cytidine <=> Uridine. Cytidine + H2O <=> Uridine + Ammonia (R01878, EC 3.5.4.5). Catalysed by cytidine deaminase: Dfulv_05075.
- Uracil <=> Pseudouridine 5'-phosphate. Uracil + D-Ribose 5-phosphate <=> Pseudouridine 5'-phosphate + H2O (R01055, EC 4.2.1.70). Catalysed by pseudouridylate synthase: Dfulv_08610.
- CDP <=> CMP. ATP + CMP <=> ADP + CDP (R00512, EC 2.7.4.25). Catalysed by CMP/dCMP kinase: cmk (Dfulv_36260).
- dCTP <=> dUTP. dCTP + H2O <=> dUTP + Ammonia (R02325, EC 3.5.4.13). Catalysed by dCTP deaminase: dcd (Dfulv_00440).
- L-Lysine <=> (3S)-3,6-Diaminohexanoate (R00461, EC 5.4.3.2). Catalysed by lysine 2,3-aminomutase: Dfulv_24890.
- (3S)-3,6-Diaminohexanoate <=> (3S,5S)-3,5-Diaminohexanoate (R03275, EC 5.4.3.3). Catalysed by beta-lysine 5,6-aminomutase alpha subunit: Dfulv_24925; beta-lysine 5,6-aminomutase beta subunit: Dfulv_24930.
- (3S,5S)-3,5-Diaminohexanoate <=> (S)-5-Amino-3-oxohexanoic acid. (3S,5S)-3,5-Diaminohexanoate + H2O + NAD+ <=> (S)-5-Amino-3-oxohexanoic acid + Ammonia + NADH + H+ (R03349, EC 1.4.1.11). Catalysed by L-erythro-3,5-diaminohexanoate dehydrogenase: Dfulv_24915.
- (S)-5-Amino-3-oxohexanoic acid <=> L-3-Aminobutyryl-CoA. (S)-5-Amino-3-oxohexanoic acid + Acetyl-CoA <=> L-3-Aminobutyryl-CoA + Acetoacetate (R10564, EC 2.3.1.247). Catalysed by 3-keto-5-aminohexanoate cleavage enzyme: Dfulv_04000.
- L-3-Aminobutyryl-CoA <=> Crotonoyl-CoA. L-3-Aminobutyryl-CoA <=> Crotonoyl-CoA + Ammonia (R03030, EC 4.3.1.14). Catalysed by 3-aminobutyryl-CoA ammonia-lyase: Dfulv_24935.
- D-Proline <=> 1-Pyrroline-2-carboxylate. D-Proline + Oxygen <=> 1-Pyrroline-2-carboxylate + Hydrogen peroxide (R02894, EC 1.4.3.3). Catalysed by D-amino-acid oxidase: Dfulv_00805, Dfulv_07435.
- D-Lysine <=> (2R,5S)-2,5-Diaminohexanoate (R02852, EC 5.4.3.3). Catalysed by beta-lysine 5,6-aminomutase alpha subunit: Dfulv_24925; beta-lysine 5,6-aminomutase beta subunit: Dfulv_24930.
- L-Serine <=> Dehydroalanine. L-Serine <=> Dehydroalanine + H2O (R00590, EC 4.3.1.17). Catalysed by L-serine dehydratase: Dfulv_20190.
- L-Serine <=> L-Cysteine. L-Serine + Hydrogen sulfide <=> L-Cysteine + H2O (R00891, EC 4.2.1.22). Catalysed by cystathionine beta-synthase: Dfulv_21430, Dfulv_43655.
- L-Serine <=> 5,10-Methylenetetrahydromethanopterin. L-Serine + 5,6,7,8-Tetrahydromethanopterin <=> 5,10-Methylenetetrahydromethanopterin + Glycine + H2O (R09099, EC 2.1.2.1). Catalysed by glycine hydroxymethyltransferase: Dfulv_06760, Dfulv_07305, Dfulv_18330, Dfulv_20200, Dfulv_31775, Dfulv_33805.
- D-Glycerate <=> 2-Hydroxy-3-oxopropanoate. D-Glycerate + NAD+ <=> 2-Hydroxy-3-oxopropanoate + NADH + H+ (R01745, EC 1.1.1.60). Catalysed by 2-hydroxy-3-oxopropionate reductase: Dfulv_15340.
- D-Glycerate <=> 2-Hydroxy-3-oxopropanoate. D-Glycerate + NADP+ <=> 2-Hydroxy-3-oxopropanoate + NADPH + H+ (R01747, EC 1.1.1.60). Catalysed by 2-hydroxy-3-oxopropionate reductase: Dfulv_15340.
- Chitin <=> N-Acetyl-D-glucosamine. Chitin + H2O <=> N-Acetyl-D-glucosamine + Chitin (R01206, EC 3.2.1.14). Catalysed by chitinase: Dfulv_04610, Dfulv_24145, Dfulv_25615, Dfulv_31010, Dfulv_33400, Dfulv_45720.
- Chitin <=> Chitobiose. Chitin + H2O <=> Chitobiose + Chitin (R02334, EC 3.2.1.14). Catalysed by chitinase: Dfulv_04610, Dfulv_24145, Dfulv_25615, Dfulv_31010, Dfulv_33400, Dfulv_45720.
- Chitobiose <=> N-Acetyl-D-glucosamine. Chitobiose + H2O <=> 2 N-Acetyl-D-glucosamine (R00022, EC 3.2.1.52). Catalysed by beta-N-acetylhexosaminidase: Dfulv_07115, Dfulv_45580; hexosaminidase: Dfulv_20540.
- Uroporphyrinogen I <=> Coproporphyrinogen I. Uroporphyrinogen I <=> Coproporphyrinogen I + 4 CO2 (R04972, EC 4.1.1.37). Catalysed by uroporphyrinogen decarboxylase: hemE.
- Protoporphyrin <=> Magnesium protoporphyrin. ATP + Protoporphyrin + Magnesium cation + H2O <=> ADP + Orthophosphate + Magnesium protoporphyrin + 2 H+ (R03877, EC 6.6.1.1). Catalysed by magnesium chelatase subunit D: Dfulv_12150; magnesium chelatase subunit I: Dfulv_24730.
- Heme <=> Heme O. Heme + H2O + trans,trans-Farnesyl diphosphate <=> Heme O + Diphosphate (R07411, EC 2.5.1.141). Catalysed by heme o synthase: Dfulv_09605.
- Heme O <=> Heme A. Heme O + H2O + 2 Acceptor <=> Heme A + 2 Reduced acceptor (R07412, EC 1.17.99.9). Catalysed by heme a synthase: Dfulv_09660.
- Hydroxyproline <=> L-1-Pyrroline-3-hydroxy-5-carboxylate. Hydroxyproline + NAD+ <=> L-1-Pyrroline-3-hydroxy-5-carboxylate + NADH + H+ (R03291, EC 1.5.1.2). Catalysed by pyrroline-5-carboxylate reductase: proC.
- Hydroxyproline <=> L-1-Pyrroline-3-hydroxy-5-carboxylate. Hydroxyproline + NADP+ <=> L-1-Pyrroline-3-hydroxy-5-carboxylate + NADPH + H+ (R03293, EC 1.5.1.2). Catalysed by pyrroline-5-carboxylate reductase: proC.
- alpha-D-Ribose 1-phosphate <=> D-Ribose 5-phosphate (R01057, EC 5.4.2.2). Catalysed by phosphoglucomutase: pgm.
- UMP <=> Uridine. UMP + H2O <=> Uridine + Orthophosphate (R00963, EC 3.1.3.5). Catalysed by 5'-nucleotidase: Dfulv_06095; 5'-nucleotidase: Dfulv_09955; 5'/3'-nucleotidase: Dfulv_08385, Dfulv_30585.
- UMP <=> Uracil. UMP + Diphosphate <=> Uracil + 5-Phospho-alpha-D-ribose 1-diphosphate (R00966, EC 2.4.2.9). Catalysed by uracil phosphoribosyltransferase: upp (Dfulv_05150); pyrimidine operon attenuation protein / uracil phosphoribosyltransferase: pyrR (Dfulv_36950).
- Thiamin diphosphate <=> Thiamin monophosphate. Thiamin diphosphate + H2O <=> Thiamin monophosphate + Orthophosphate (R00615, EC 3.6.1.-). Catalysed by ribosome biogenesis GTPase / thiamine phosphate phosphatase: rsgA.
- Thiamin diphosphate <=> Thiamin triphosphate. Thiamin diphosphate + ADP <=> Thiamin triphosphate + AMP (R11319, EC 2.7.4.3). Catalysed by adenylate kinase: Dfulv_24715, Dfulv_44285.
- 1-Phosphatidyl-D-myo-inositol <=> Inositol 1-phosphate. 1-Phosphatidyl-D-myo-inositol + H2O <=> Inositol 1-phosphate + 1,2-Diacyl-sn-glycerol (R03332, EC 3.1.4.3). Catalysed by phospholipase C: Dfulv_21270.
- Inositol 1-phosphate <=> myo-Inositol. Inositol 1-phosphate + H2O <=> myo-Inositol + Orthophosphate (R01185, EC 3.1.3.25). Catalysed by myo-inositol-1(or 4)-monophosphatase: Dfulv_08635, Dfulv_28130, Dfulv_31315.
- 1-Phosphatidyl-D-myo-inositol <=> Phosphatidyl-myo-inositol monomannoside. GDP-D-mannose + 1-Phosphatidyl-D-myo-inositol <=> GDP + Phosphatidyl-myo-inositol monomannoside (R12038, EC 2.4.1.345). Catalysed by phosphatidyl-myo-inositol alpha-mannosyltransferase: Dfulv_37220.
- Phosphatidyl-myo-inositol monomannoside <=> Triacylated phosphatidyl-myo-inositol monomannoside. Acyl-CoA + Phosphatidyl-myo-inositol monomannoside <=> CoA + Triacylated phosphatidyl-myo-inositol monomannoside (R12039, EC 2.3.1.265). Catalysed by phosphatidylinositol dimannoside acyltransferase: Dfulv_37225.
- Triacylated phosphatidyl-myo-inositol monomannoside <=> Triacylated phosphatidyl-myo-inositol dimannoside. GDP-D-mannose + Triacylated phosphatidyl-myo-inositol monomannoside <=> GDP + Triacylated phosphatidyl-myo-inositol dimannoside (R12041, EC 2.4.1.346). Catalysed by phosphatidyl-myo-inositol dimannoside synthase: Dfulv_39455.
- Phosphatidyl-myo-inositol monomannoside <=> Phosphatidyl-myo-inositol dimannoside. GDP-D-mannose + Phosphatidyl-myo-inositol monomannoside <=> GDP + Phosphatidyl-myo-inositol dimannoside (R12040, EC 2.4.1.346). Catalysed by phosphatidyl-myo-inositol dimannoside synthase: Dfulv_39455.
- Phosphatidyl-myo-inositol dimannoside <=> Triacylated phosphatidyl-myo-inositol dimannoside. Acyl-CoA + Phosphatidyl-myo-inositol dimannoside <=> CoA + Triacylated phosphatidyl-myo-inositol dimannoside (R12042, EC 2.3.1.265). Catalysed by phosphatidylinositol dimannoside acyltransferase: Dfulv_37225.
- Menaquinone <=> Menaquinol. Menaquinone + H+ + NADH <=> Menaquinol + NAD+ (R02964, EC 1.6.5.2). Catalysed by NAD(P)H dehydrogenase (quinone): wrbA (Dfulv_21965), Dfulv_24050; NAD(P)H dehydrogenase (quinone): Dfulv_46000.
- 2-Polyprenyl-6-methoxy-1,4-benzoquinone <=> 2-Polyprenyl-3-methyl-6-methoxy-1,4-benzoquinone. 2-Polyprenyl-6-methoxy-1,4-benzoquinone + S-Adenosyl-L-methionine <=> 2-Polyprenyl-3-methyl-6-methoxy-1,4-benzoquinone + S-Adenosyl-L-homocysteine (R08774). Catalysed by demethylmenaquinone methyltransferase / 2-methoxy-6-polyprenyl-1,4-benzoquinol methylase: Dfulv_00990.
- Links Ubiquinol and Ubiquinone. 2 Ubiquinol + Oxygen + 4 H+ <=> 2 Ubiquinone + 2 H2O + 4 H+ (R11325, EC 7.1.1.7). Catalysed by cytochrome bd ubiquinol oxidase subunit I: Dfulv_09010, Dfulv_09280, Dfulv_23365, Dfulv_27190; cytochrome bd ubiquinol oxidase subunit II: Dfulv_09275, cydB (Dfulv_23360), cydB (Dfulv_27185).
- meso-2,6-Diaminoheptanedioate <=> UDP-N-acetylmuramoyl-L-alanyl-gamma-D-glutamyl-meso-2,6-diaminopimelate. ATP + UDP-N-acetylmuramoyl-L-alanyl-D-glutamate + meso-2,6-Diaminoheptanedioate <=> ADP + Orthophosphate + UDP-N-acetylmuramoyl-L-alanyl-gamma-D-glutamyl-meso-2,6-diaminopimelate (R02788, EC 6.3.2.13). Catalysed by UDP-N-acetylmuramoyl-L-alanyl-D-glutamate--2,6-diaminopimelate ligase: Dfulv_38945.
- UDP-N-acetylmuramoyl-L-alanyl-gamma-D-glutamyl-meso-2,6-diaminopimelate <=> UDP-N-acetylmuramoyl-L-alanyl-D-glutamyl-6-carboxy-L-lysyl-D-alanyl-D-alanine. ATP + UDP-N-acetylmuramoyl-L-alanyl-gamma-D-glutamyl-meso-2,6-diaminopimelate + D-Alanyl-D-alanine <=> ADP + Orthophosphate + UDP-N-acetylmuramoyl-L-alanyl-D-glutamyl-6-carboxy-L-lysyl-D-alanyl-D-alanine (R04617, EC 6.3.2.10). Catalysed by UDP-N-acetylmuramoyl-tripeptide--D-alanyl-D-alanine ligase: Dfulv_38940.
- UDP-N-acetylmuramoyl-L-alanyl-D-glutamyl-6-carboxy-L-lysyl-D-alanyl-D-alanine <=> Undecaprenyl-diphospho-N-acetylmuramoyl-L-alanyl-D-glutamyl-meso-2,6-diaminopimeloyl-D-alanyl-D-alanine. UDP-N-acetylmuramoyl-L-alanyl-D-glutamyl-6-carboxy-L-lysyl-D-alanyl-D-alanine + di-trans,poly-cis-Undecaprenyl phosphate <=> UMP + Undecaprenyl-diphospho-N-acetylmuramoyl-L-alanyl-D-glutamyl-meso-2,6-diaminopimeloyl-D-alanyl-D-alanine (R05630, EC 2.7.8.13). Catalysed by phospho-N-acetylmuramoyl-pentapeptide-transferase: mraY (Dfulv_38935).
- Undecaprenyl-diphospho-N-acetylmuramoyl-L-alanyl-D-glutamyl-meso-2,6-diaminopimeloyl-D-alanyl-D-alanine <=> Undecaprenyl-diphospho-N-acetylmuramoyl-(N-acetylglucosamine)-L-alanyl-D-glutamyl-meso-2,6-diaminopimeloyl-D-alanyl-D-alanine. Undecaprenyl-diphospho-N-acetylmuramoyl-L-alanyl-D-glutamyl-meso-2,6-diaminopimeloyl-D-alanyl-D-alanine + UDP-N-acetyl-alpha-D-glucosamine <=> Undecaprenyl-diphospho-N-acetylmuramoyl-(N-acetylglucosamine)-L-alanyl-D-glutamyl-meso-2,6-diaminopimeloyl-D-alanyl-D-alanine + UDP (R05032, EC 2.4.1.227). Catalysed by UDP-N-acetylglucosamine--N-acetylmuramyl-(pentapeptide) pyrophosphoryl-undecaprenol N-acetylglucosamine transferase: murG (Dfulv_38925).
- Sucrose <=> D-Glucose + D-Fructose. Sucrose + H2O <=> D-Fructose + D-Glucose (R00801, EC 3.2.1.20). Catalysed by alpha-glucosidase: Dfulv_05035, Dfulv_24535, Dfulv_34710, Dfulv_41560, Dfulv_41705.
- alpha,alpha-Trehalose <=> D-Glucose. alpha,alpha-Trehalose + H2O <=> 2 D-Glucose (R00010, EC 3.2.1.28). Catalysed by alpha,alpha-trehalase: Dfulv_19490.
